Cardiolipin Biosynthesis CL(20:5(5Z,8Z,11Z,14Z,17Z)/20:2(11Z,14Z)/20:4(5Z,8Z,11Z,14Z)/20:4(5Z,8Z,11Z,14Z)) (SMP0247293)

Organism: Homo sapiens
Category: Metabolite Pathway / Metabolic

Description
Cardiolipin (CL) is an important component of the inner mitochondrial membrane where it constitutes about 20% of the total lipid composition. It is essential for the optimal function of numerous enzymes that are involved in mitochondrial energy metabolism (Wikipedia). Cardiolipin biosynthesis occurs mainly in the mitochondria, but there also exists an alternative synthesis route for CDP-diacylglycerol that takes place in the endoplasmic reticulum. This second route may supplement this pathway. All membrane-localized enzymes are coloured dark green in the image. First, dihydroxyacetone phosphate (or glycerone phosphate) from glycolysis is used by the cytosolic enzyme glycerol-3-phosphate dehydrogenase [NAD(+)] to synthesize sn-glycerol 3-phosphate. Second, the mitochondrial outer membrane enzyme glycerol-3-phosphate acyltransferase esterifies an acyl-group to the sn-1 position of sn-glycerol 3-phosphate to form 1-acyl-sn-glycerol 3-phosphate (lysophosphatidic acid or LPA). Third, the enzyme 1-acyl-sn-glycerol-3-phosphate acyltransferase converts LPA into phosphatidic acid (PA or 1,2-diacyl-sn-glycerol 3-phosphate) by esterifying an acyl-group to the sn-2 position of the glycerol backbone. PA is then transferred to the inner mitochondrial membrane to continue cardiolipin synthesis. Fourth, magnesium-dependent phosphatidate cytidylyltransferase catalyzes the conversion of PA into CDP-diacylglycerol. Fifth, CDP-diacylglycerol--glycerol-3-phosphate 3-phosphatidyltransferase synthesizes phosphatidylglycerophosphate (PGP). Sixth, phosphatidylglycerophosphatase and protein-tyrosine phosphatase dephosphorylates PGP to form phosphatidylglycerol (PG). Last, cardiolipin synthase catalyzes the synthesis of cardiolipin by transferring a phosphatidyl group from a second CDP-diacylglycerol to PG. It requires a divalent metal cation cofactor.

Reactions among these elements
1. Dihydroxyacetone phosphate + NADH => Glycerol 3-phosphate + NAD; catalysed by Glycerol-3-phosphate dehydrogenase [NAD(+)], cytoplasmic (GPD1)
2. Eicosapentaenoyl-CoA + Glycerol 3-phosphate => Coenzyme A + LysoPA(20:5(5Z,8Z,11Z,14Z,17Z)/0:0); catalysed by Glycerol-3-phosphate acyltransferase (GPAM)

Proteins
Glycerol-3-phosphate dehydrogenase [NAD(+)], cytoplasmic (GPD1, P21695); 1-Acyl-sn-glycerol-3-phosphate acyltransferase epsilon (AGPAT5, Q9NUQ2); Phosphatidate cytidylyltransferase 2 (CDS2, O95674); CDP-diacylglycerol--glycerol-3-phosphate 3-phosphatidyltransferase, mitochondrial (PGS1, Q32NB8); Phosphatidylglycerophosphatase and protein-tyrosine phosphatase 1 (PTPMT1, Q8WUK0); Cardiolipin synthase (CRLS1, Q9UJA2); Glycerol-3-phosphate acyltransferase

Genes in the diagram
GPAM

Metabolites
CDP-DG(20:4(5Z,8Z,11Z,14Z)/20:4(5Z,8Z,11Z,14Z)); Coenzyme A; Cytidine monophosphate; Cytidine triphosphate; Dihydroxyacetone phosphate; Eicosadienoyl-CoA; Eicosapentaenoyl-CoA; Glycerol 3-phosphate; Hydrogen Ion; LysoPA(20:5(5Z,8Z,11Z,14Z,17Z)/0:0); NAD; NADH; PA(20:5(5Z,8Z,11Z,14Z,17Z)/20:2(11Z,14Z)); PG(16:0/16:0); Phosphate; Pyrophosphate; Water

References
PMID 16678169, PMID 21173190, PMID 22409430, PMID 18238778, PMID 24549054, PMID 7772607, PMID 14702039, PMID 17974005